Generated by homology with MetaCyc database (JunGeng/Microbiota-D3): L-histidine degradation III
Organism: Pyramidobacter piscolens W5455
4 reactions and 6 genes.

1. histidase (HISTIDINE-AMMONIA-LYASE-RXN), EC 4.3.1.3
   L-histidine → ammonium + urocanate  (system)
   Genes: hutH
   Rhea 21233; KEGG R01168

2. urocanase (UROCANATE-HYDRATASE-RXN), EC 4.2.1.49
   urocanate + H2O → 4-imidazolone-5-propanoate  (system)
   Genes: MWL86_RS05750
   Rhea 13103; KEGG R02914

3. imidazolone-5-propionate hydrolase;imidazole propionase;imidazolonepropionase (IMIDAZOLONEPROPIONASE-RXN), EC 3.5.2.7
   4-imidazolone-5-propanoate + H2O → N-formimino-L-glutamate  (system)
   Genes: hutI
   Evidence: PMID 16990261
   Rhea 23663; KEGG R02288

4. methenyl tetrahydrofolate cyclohydrolase;methenyltetrahydrofolate cyclohydrolase;5,10-methenyltetrahydrofolate 5-hydrolase (decyclizing);5,10-methenyl-tetrahydropteroyl-[gamma-Glu] 5-hydrolase (decyclizing) (METHENYLTHFCYCLOHYDRO-RXN), EC 3.5.4.9
   5-10-METHENYL-THF-GLU-N + H2O ⇌ FORMYL-THF-GLU-N + H+  (system)
   Genes: WP_009164702.1 or MWL86_RS02050 or WP_040551161.1
   Rhea 23703; KEGG R01655

Genes: hutI, hutH, MWL86_RS05750, WP_009164702.1, MWL86_RS02050, WP_040551161.1